Pantothenate and CoA biosynthesis in Synechocystis sp. PCC 6803
Subsystem of blankName (emilpaulitz/PCM), a genome-scale metabolic model of Synechocystis sp. PCC 6803. It holds 11 reactions and 9 genes.

- 3-Methyl-2-oxobutanoic acid + H2O + 5,10-Methylenetetrahydrofolate -> 2-Dehydropantoate + Tetrahydrofolate in the cytosol. 3-methyl-2-oxobutanoate hydroxymethyltransferase (EC 2.1.2.11), encoded by slr0526.
- 2-Dehydropantoate + H+ + NADPH -> NADP+ + (R)-Pantoate in the cytosol. 2-dehydropantoate 2-reductase (EC 1.1.1.169), encoded by sll1363.
- beta-Alanine + ATP + (R)-Pantoate -> AMP + H+ + Pantothenate + Diphosphate in the cytosol. pantothenate synthase (EC 6.3.2.1), encoded by sll1249.
- ATP + Pantothenate -> D-4''-Phosphopantothenate + ADP + H+ in the cytosol. pantothenate kinase (EC 2.7.1.33), encoded by slr0812.
- D-4''-Phosphopantothenate + CTP + L-Cysteine -> (R)-4''-Phosphopantothenoyl-L-cysteine + CDP + H+ + Orthophosphate in the cytosol. phosphopantothenate-cysteine ligase (EC 6.3.2.5), encoded by sll0250.
- (R)-4''-Phosphopantothenoyl-L-cysteine + H+ -> CO2 + Pantetheine 4''-phosphate in the cytosol. phosphopantothenoylcysteine decarboxylase (EC 4.1.1.36), encoded by sll0250.
- ATP + H+ + Pantetheine 4''-phosphate <-> Dephospho-CoA + Diphosphate in the cytosol. pantetheine-phosphate adenylyltransferase (EC 2.7.7.3), encoded by slr0847.
- ATP + Dephospho-CoA -> ADP + CoA + H+ in the cytosol. dephospho-CoA kinase (EC 2.7.1.24), encoded by slr0553.
- D-4''-Phosphopantothenate + ATP + L-Cysteine -> (R)-4''-Phosphopantothenoyl-L-cysteine + AMP + H+ + Diphosphate in the cytosol. phosphopantothenate-cysteine ligase (ATP) (EC 6.3.2.5), encoded by sll0250.
- D-4''-Phosphopantothenate + CTP + L-Cysteine -> (R)-4''-Phosphopantothenoyl-L-cysteine + CMP + H+ + Diphosphate in the cytosol. phosphopantothenate-cysteine ligase (CTP) (EC 6.3.2.5), encoded by sll0250.
- ATP + NAD+ -> ADP + H+ + NADP+ in the cytosol. NAD kinase (EC 2.7.1.23), encoded by sll1415 or slr0400.

Genes: slr0553, sll1363, slr0526, sll1415, slr0400, sll1249, slr0812, sll0250, slr0847